Other glycan degradation - Arthrobacter sp. Rue61a
KEGG pathway arr00511
Organism: Arthrobacter sp. Rue61a (Prokaryotes > Bacteria > Actinomycetota > Arthrobacter)
The steps and any description are KEGG's general ones. This genome's genes are matched to them by orthology.
Class: Metabolism > Glycan biosynthesis and metabolism

Genes
* nedA1 (ARUE_c06020): sialidase NedA [K01186; EC 3.2.1.18]
* nedA2 (ARUE_c36650): sialidase NedA [K01186; EC 3.2.1.18]
* lacZ (ARUE_c31820): beta-galactosidase LacZ [K01190; EC 3.2.1.23]
* hex (ARUE_c08810): beta-N-acetylhexosaminidase Hex [K12373; EC 3.2.1.52]
* nahA (ARUE_c42340): beta-hexosaminidase NahA [K12373; EC 3.2.1.52]
* ARUE_c09790: MAN2C1: alpha-mannosidase 2C1 [K01191; EC 3.2.1.24]
* ARUE_c05720: alpha-L-fucosidase [K01206; EC 3.2.1.51]
* fuca (ARUE_c39340): plasma alpha-L-fucosidase Fuca [K01206; EC 3.2.1.51]
